A KEGG organism pathway
Organism: Primulina huaijiensis (Eukaryotes > Plants > Eudicots > African violet family)
Projected from a reference pathway through KEGG orthologs, so not all of it need apply to this organism.
Only part of this genome's gene assignments is listed here.

## Reaction sequence 1
1) D-Fructose 6-phosphate => D-Glucosamine 6-phosphate. L-Glutamine + D-Fructose 6-phosphate <=> L-Glutamate + D-Glucosamine 6-phosphate (R00768, EC 2.6.1.16). Catalysed by glutamine---fructose-6-phosphate transaminase (isomerizing): 140957569, 140962803.
2) D-Glucosamine 6-phosphate => N-Acetyl-D-glucosamine 6-phosphate. Acetyl-CoA + D-Glucosamine 6-phosphate <=> CoA + N-Acetyl-D-glucosamine 6-phosphate (R02058, EC 2.3.1.4). Catalysed by glucosamine-phosphate N-acetyltransferase: 140961459, 140971776.
3) N-Acetyl-D-glucosamine 6-phosphate <=> N-Acetyl-alpha-D-glucosamine 1-phosphate (R08193, EC 5.4.2.3). Catalysed by phosphoacetylglucosamine mutase: 140963164.
4) N-Acetyl-alpha-D-glucosamine 1-phosphate => UDP-N-acetyl-alpha-D-glucosamine. UTP + N-Acetyl-alpha-D-glucosamine 1-phosphate <=> Diphosphate + UDP-N-acetyl-alpha-D-glucosamine (R00416, EC 2.7.7.23). Catalysed by UDP-N-acetylglucosamine/UDP-N-acetylgalactosamine diphosphorylase: 140959166.

## Reaction sequence 2
1) alpha-D-Glucose => alpha-D-Glucose 6-phosphate. ATP + alpha-D-Glucose <=> ADP + alpha-D-Glucose 6-phosphate (R01786, EC 2.7.1.1). Catalysed by hexokinase: 140978287, 140980552, 140983226, 140986272.
2) alpha-D-Glucose 6-phosphate => D-Glucose 1-phosphate. D-Glucose 1-phosphate <=> alpha-D-Glucose 6-phosphate (R00959, EC 5.4.2.2). Catalysed by phosphoglucomutase: 140964425, 140964426, 140982499.
3) D-Glucose 1-phosphate => UDP-glucose. UTP + D-Glucose 1-phosphate <=> Diphosphate + UDP-glucose (R00289, EC 2.7.7.64, 2.7.7.9). Catalysed by UTP--glucose-1-phosphate uridylyltransferase: 140963895, 140975797; UDP-sugar pyrophosphorylase: 140975141, 140989960.

## Reaction sequence 3
1) UDP-glucose => UDP-glucuronate. UDP-glucose + H2O + 2 NAD+ <=> UDP-glucuronate + 2 NADH + 2 H+ (R00286, EC 1.1.1.22). Catalysed by UDPglucose 6-dehydrogenase: 140964964, 140973576, 140983380, 140991459.
2) UDP-glucuronate => UDP-D-xylose. UDP-glucuronate <=> UDP-D-xylose + CO2 (R01384, EC 4.1.1.35). Catalysed by UDP-glucuronate decarboxylase: 140961541, 140967289, 140971146, 140971733, 140973334, 140979699, 140979700, 140981833, 140983514, 140990368; UDP-apiose/xylose synthase: 140973148.
3) UDP-D-xylose <=> UDP-L-arabinose. UDP-L-arabinose <=> UDP-D-xylose (R01473, EC 5.1.3.5). Catalysed by UDP-arabinose 4-epimerase: 140963826, 140976204, 140981257, 140988133.

## Reaction sequence 4
1) UDP-glucose => UDP-4-dehydro-6-deoxy-D-glucose. UDP-glucose <=> UDP-4-dehydro-6-deoxy-D-glucose + H2O (R00293, EC 4.2.1.76). Catalysed by UDP-glucose 4,6-dehydratase: 140964410, 140966790, 140969693, 140977150, 140980413, 140987533.
2) UDP-4-dehydro-6-deoxy-D-glucose <=> UDP-4-keto-rhamnose (R08704, EC 1.1.1.-, 5.1.3.-). Catalysed by 3,5-epimerase/4-reductase: 140977994.
3) UDP-4-keto-rhamnose => UDP-L-rhamnose. UDP-4-keto-rhamnose + NADPH + H+ <=> UDP-L-rhamnose + NADP+ (R08705, EC 1.1.1.-). Catalysed by 3,5-epimerase/4-reductase: 140977994.

## Reaction sequence 5
1) myo-Inositol => D-Glucuronate. myo-Inositol + Oxygen <=> D-Glucuronate + H2O (R01184, EC 1.13.99.1). Catalysed by inositol oxygenase: 140971403, 140991662.
2) D-Glucuronate => D-Glucuronate 1-phosphate. ATP + D-Glucuronate <=> ADP + D-Glucuronate 1-phosphate (R01476, EC 2.7.1.43). Catalysed by glucuronokinase: 140976087.
3) D-Glucuronate 1-phosphate => UDP-glucuronate. UTP + D-Glucuronate 1-phosphate <=> Diphosphate + UDP-glucuronate (R01381, EC 2.7.7.64). Catalysed by UDP-sugar pyrophosphorylase: 140975141, 140989960.

## Reaction sequence 6
1) D-Mannose => D-Mannose 6-phosphate. ATP + D-Mannose <=> ADP + D-Mannose 6-phosphate (R01326, EC 2.7.1.1). Catalysed by hexokinase: 140978287, 140980552, 140983226, 140986272.
2) D-Mannose 6-phosphate <=> D-Mannose 1-phosphate (R01818, EC 5.4.2.8). Catalysed by phosphomannomutase: 140976810.
3) D-Mannose 1-phosphate => GDP-mannose. GTP + D-Mannose 1-phosphate <=> Diphosphate + GDP-mannose (R00885, EC 2.7.7.13). Catalysed by mannose-1-phosphate guanylyltransferase: 140957742, 140965874, 140967616, 140970512, 140972915.

## Reaction sequence 7
1) L-Arabinose => beta-L-Arabinose 1-phosphate. ATP + L-Arabinose <=> ADP + beta-L-Arabinose 1-phosphate (R01754, EC 2.7.1.46). Catalysed by L-arabinokinase: 140961144, 140970295.
2) beta-L-Arabinose 1-phosphate => UDP-L-arabinose. UTP + beta-L-Arabinose 1-phosphate <=> Diphosphate + UDP-L-arabinose (R03077, EC 2.7.7.64). Catalysed by UDP-sugar pyrophosphorylase: 140975141, 140989960.

## Reaction sequence 8
1) GDP-mannose => GDP-4-dehydro-6-deoxy-D-mannose. GDP-mannose <=> GDP-4-dehydro-6-deoxy-D-mannose + H2O (R00888, EC 4.2.1.47). Catalysed by GDPmannose 4,6-dehydratase: 140974226.
2) GDP-4-dehydro-6-deoxy-D-mannose => GDP-L-fucose. GDP-L-fucose + NADP+ <=> GDP-4-dehydro-6-deoxy-D-mannose + NADPH + H+ (R05692, EC 1.1.1.271). Catalysed by GDP-L-fucose synthase: 140968476.

## Reaction sequence 9 (genes listed for only part of it)
1) D-Ribulose 5-phosphate => D-Arabinose 5-phosphate. D-Arabinose 5-phosphate <=> D-Ribulose 5-phosphate (R01530, EC 5.3.1.13). Catalysed by arabinose-5-phosphate isomerase: 140967479, 140978630.
2) D-Arabinose 5-phosphate => 3-Deoxy-D-manno-octulosonate 8-phosphate. 3-Deoxy-D-manno-octulosonate 8-phosphate + Orthophosphate <=> Phosphoenolpyruvate + D-Arabinose 5-phosphate + H2O (R03254, EC 2.5.1.55). Catalysed by 2-dehydro-3-deoxyphosphooctonate aldolase (KDO 8-P synthase): 140978114, 140981468.
3) 3-Deoxy-D-manno-octulosonate 8-phosphate => 3-Deoxy-D-manno-octulosonate. Reaction R03350.
4) 3-Deoxy-D-manno-octulosonate => CMP-3-deoxy-D-manno-octulosonate. CTP + 3-Deoxy-D-manno-octulosonate <=> Diphosphate + CMP-3-deoxy-D-manno-octulosonate (R03351, EC 2.7.7.38). Catalysed by 3-deoxy-manno-octulosonate cytidylyltransferase (CMP-KDO synthetase): 140965220, 140987339.

## Further reactions
D-Fructose 6-phosphate <=> D-Mannose 6-phosphate. D-Mannose 6-phosphate <=> D-Fructose 6-phosphate (R00772, EC 5.3.1.8). Catalysed by mannose-6-phosphate isomerase: 140976253, 140986763.
N-Acetyl-alpha-D-galactosamine 1-phosphate => UDP-N-acetyl-D-galactosamine. UTP + N-Acetyl-alpha-D-galactosamine 1-phosphate <=> Diphosphate + UDP-N-acetyl-D-galactosamine (R10183, EC 2.7.7.83). Catalysed by UDP-N-acetylglucosamine/UDP-N-acetylgalactosamine diphosphorylase: 140959166.
N-Acetyl-D-glucosamine => N-Acetyl-D-glucosamine 6-phosphate. ATP + N-Acetyl-D-glucosamine <=> ADP + N-Acetyl-D-glucosamine 6-phosphate (R01201, EC 2.7.1.59). Catalysed by N-acetylglucosamine kinase: 140968980.
alpha-D-Galactose 1-phosphate => UDP-alpha-D-galactose. UDP-glucose + alpha-D-Galactose 1-phosphate <=> D-Glucose 1-phosphate + UDP-alpha-D-galactose (R00955, EC 2.7.7.12). Catalysed by UDPglucose--hexose-1-phosphate uridylyltransferase: 140984020.
UDP-glucuronate <=> UDP-D-galacturonate (R01385, EC 5.1.3.6). Catalysed by UDP-glucuronate 4-epimerase: 140957762, 140961787, 140967316, 140968529, 140969361, 140970199, 140972778, 140982253, 140985730, 140986665, 140991531.
UDP-glucose <=> UDP-alpha-D-galactose (R00291, EC 5.1.3.2). Catalysed by UDP-glucose 4-epimerase: 140967975, 140968520, 140968612, 140970154, 140978392, 140981176.
D-Glucose 1-phosphate => ADP-glucose. ATP + D-Glucose 1-phosphate <=> Diphosphate + ADP-glucose (R00948, EC 2.7.7.27). Catalysed by glucose-1-phosphate adenylyltransferase: 140969527, 140975903, 140978119, 140980528, 140980963, 140983441, 140987002, 140988927, 140990534.
GDP-mannose <=> GDP-L-galactose (R00889, EC 5.1.3.18). Catalysed by GDP-D-mannose 3', 5'-epimerase: 140963009.
GDP-mannose <=> GDP-L-gulose (R07672, EC 5.1.3.18). Catalysed by GDP-D-mannose 3', 5'-epimerase: 140963009.
alpha-D-Glucose 6-phosphate <=> D-Fructose 6-phosphate (R13199, EC 5.3.1.9). Catalysed by glucose-6-phosphate isomerase: 140961367, 140965655, 140982537.
UDP-glucose => UDP-6-sulfoquinovose. UDP-glucose + Sulfite <=> UDP-6-sulfoquinovose + H2O (R05775, EC 3.13.1.1). Catalysed by UDP-sulfoquinovose synthase: 140984800.
UDP-glucuronate => UDP-apiose. UDP-glucuronate <=> UDP-apiose + CO2 (R01386). Catalysed by UDP-apiose/xylose synthase: 140973148.
UDP-L-arabinose <=> UDP-L-arabinofuranose (R09009, EC 5.4.99.30). Catalysed by reversibly glycosylated polypeptide / UDP-arabinopyranose mutase: 140963371, 140964913, 140965651, 140969139, 140970820, 140974420, 140974793, 140975326, 140978357.
D-Fructose => D-Fructose 6-phosphate. ATP + D-Fructose <=> ADP + D-Fructose 6-phosphate (R00760, EC 2.7.1.1, 2.7.1.4). Catalysed by hexokinase: 140978287, 140980552, 140983226, 140986272; fructokinase: 140967511, 140974513, 140978471, 140983625.
D-Glucosamine => D-Glucosamine 6-phosphate. ATP + D-Glucosamine <=> ADP + D-Glucosamine 6-phosphate (R01961, EC 2.7.1.1). Catalysed by hexokinase: 140978287, 140980552, 140983226, 140986272.
D-Galacturonate => 1-Phospho-alpha-D-galacturonate. ATP + D-Galacturonate <=> ADP + 1-Phospho-alpha-D-galacturonate (R01980, EC 2.7.1.44). Catalysed by galacturonokinase: 140963395, 140971503.
N-Acetyl-D-galactosamine => N-Acetyl-alpha-D-galactosamine 1-phosphate. N-Acetyl-D-galactosamine + ATP <=> N-Acetyl-alpha-D-galactosamine 1-phosphate + ADP (R08967, EC 2.7.1.157). Catalysed by N-acetylgalactosamine kinase: 140967021, 140981046, 140985067.

This pathway is Biosynthesis of nucleotide sugars - Primulina huaijiensis.
KEGG pathway phua01250
Class: Pathway map

## Modules complete in this genome
UDP-Glc biosynthesis, Glc => UDP-Glc (M00549)
UDP-GlcNAc biosynthesis, eukaryotes, Fru-6P => UDP-GlcNAc (M00892)
UDP-L-Ara biosynthesis, L-Ala => UDP-L-Ala (M00998)
GDP-L-Fuc biosynthesis, GDP-Man => GDP-L-Fuc (M01016)
UDP-Xyl/L-Ara biosynthesis, UDP-Glc => UDP-Xyl => UDP-L-Ala (M00997)
UDP-GlcA/GalA biosynthesis, UDP-Glc => UDP-GlcA => UDP-GalA (M00999)
UDP-L-Rha biosynthesis, UDP-Glc => UDP-L-Rha (M01021)
UDP-GlcA biosynthesis, myo-inositol => GlcA => UDP-GlcA (M00994)
UDP-GlcNAc biosynthesis, GlcNAc => UDP-GlcNAc (M01003)
GDP-Man biosynthesis, Man => GDP-Man (M01015)
GDP-Man biosynthesis, Fru-6P => GDP-Man (M01000)
